One subsystem of AGORA2 Salmonella enterica subsp enterica serovar Agona str 72 A 52, a genome-scale metabolic model of Salmonella enterica subsp enterica serovar Agona str 72 A 52, version 2.01: 12 reactions and 19 genes.

reaction | equation | compartment | EC | gene rule | PMID
D-Glutamate hydro-lyase (cyclizing) | D-Glutamate <-> 5-Oxo-D-proline + Water | cytosol | - | SA72_RS13435 | -
glutamate racemase | D-Glutamate <-> L-glutamate | cytosol | 5.1.1.3 | 1265674.3.3131.peg | -
L-Alanine Transaminase | 2-Oxoglutarate + L-alanine <-> L-glutamate + Pyruvate | cytosol | 2.6.1.2 | 1265674.3.2410.peg | -
ATP:L-glutamate 1-phosphotransferase | ATP + L-glutamate + proton <-> ADP + L-Glutamyl 1-phosphate | cytosol | - | WP_000111274.1 or SA72_RS08535 | -
Glutamine Synthetase | ATP + L-glutamate + Ammonium -> ADP + L-glutamine + proton + hydrogenphosphate | cytosol | 6.3.1.2 | 1265674.3.2996_18.peg | -
glutaminase | L-glutamine + Water -> L-glutamate + Ammonium | cytosol | 1.4.1.13, 1.4.7.1, 3.5.1.2, 3.5.1.38, 4.3.3.6, 6.3.4.2, 6.3.5.2, 6.3.5.4, 6.3.5.5 | 1265674.3.1812.peg | -
Glutamate Decarboxylase | L-glutamate + proton -> 4-Aminobutanoate + Carbon dioxide | cytosol | 4.1.1.15 | WP_000978690.1 or WP_001278580.1 | -
4-aminobutyrate transaminase | 4-Aminobutanoate + 2-Oxoglutarate -> L-glutamate + Succinic semialdehyde | cytosol | 2.6.1.19 | SA72_RS18735 | -
L-Glutamate:NADP+ oxidoreductase (transaminating) | 2 L-glutamate + Nicotinamide adenine dinucleotide phosphate <-> 2-Oxoglutarate + L-glutamine + proton + Nicotinamide adenine dinucleotide phosphate - reduced | cytosol | 1.4.1.13 | (SA72_RS15470 or SA72_RS10935 or SA72_RS13490) and SA72_RS10930 | -
glutamate synthase (NADH2) | 2-Oxoglutarate + L-glutamine + proton + Nicotinamide adenine dinucleotide - reduced -> 2 L-glutamate + Nicotinamide adenine dinucleotide | cytosol | 1.4.1.13 | 1265674.3.1927_2.peg or 1265674.3.925_1.peg or 1265674.3.926_2.peg | -
1-pyrroline-5-carboxylate dehydrogenase | 1-Pyrroline-5-carboxylate + 2 Water + Nicotinamide adenine dinucleotide -> L-glutamate + proton + Nicotinamide adenine dinucleotide - reduced | cytosol | 1.5.1.12 | SA72_RS06640 or SA72_RS16885 | -
1-pyrroline-5-carboxylate dehydrogenase | L-Glutamate 5-semialdehyde + Water + Nicotinamide adenine dinucleotide -> L-glutamate + 2 proton + Nicotinamide adenine dinucleotide - reduced | cytosol | 1.5.1.12 | SA72_RS06640 or SA72_RS16885 | -

Subsystem: Glutamate metabolism